A KEGG organism pathway
Organism: Salmonella enterica subsp. enterica serovar Enteritidis OLF-SE1-1019-1 (Prokaryotes > Bacteria > Enterobacteria > Salmonella)
Genes are placed on KEGG's reference pathway by orthology. The organism may not use every step.

Reaction sequence 1:
1. D-Galactose <=> alpha-D-Galactose (R10619, EC 5.1.3.3). Catalysed by aldose 1-epimerase: IY59_20175, galM (IY59_03790).
2. alpha-D-Galactose => alpha-D-Galactose 1-phosphate. ATP + alpha-D-Galactose <=> ADP + alpha-D-Galactose 1-phosphate (R01092, EC 2.7.1.6). Catalysed by galactokinase: IY59_03795.
3. alpha-D-Galactose 1-phosphate + UDP-glucose <=> UDP-alpha-D-galactose + D-Glucose 1-phosphate. UDP-glucose + alpha-D-Galactose 1-phosphate <=> D-Glucose 1-phosphate + UDP-alpha-D-galactose (R00955, EC 2.7.7.12). Catalysed by UDPglucose--hexose-1-phosphate uridylyltransferase: IY59_03800.
4. UDP-alpha-D-galactose <=> UDP-glucose. UDP-glucose <=> UDP-alpha-D-galactose (R00291, EC 5.1.3.2). Catalysed by UDP-glucose 4-epimerase: IY59_03805.

Reaction sequence 2:
1. D-Galactonate => 2-Dehydro-3-deoxy-D-galactonate. D-Galactonate <=> 2-Dehydro-3-deoxy-D-galactonate + H2O (R03033, EC 4.2.1.6). Catalysed by galactonate dehydratase: IY59_19250, IY59_11720.
2. 2-Dehydro-3-deoxy-D-galactonate => 2-Dehydro-3-deoxy-6-phospho-D-galactonate. ATP + 2-Dehydro-3-deoxy-D-galactonate <=> ADP + 2-Dehydro-3-deoxy-6-phospho-D-galactonate (R03387, EC 2.7.1.58). Catalysed by 2-dehydro-3-deoxygalactonokinase: IY59_19260.
3. 2-Dehydro-3-deoxy-6-phospho-D-galactonate => D-Glyceraldehyde 3-phosphate. 2-Dehydro-3-deoxy-6-phospho-D-galactonate <=> Pyruvate + D-Glyceraldehyde 3-phosphate (R01064, EC 4.1.2.21). Catalysed by 2-dehydro-3-deoxyphosphogalactonate aldolase: IY59_19255.
4. D-Glyceraldehyde 3-phosphate => 3-Phospho-D-glyceroyl phosphate. D-Glyceraldehyde 3-phosphate + Orthophosphate + NAD+ <=> 3-Phospho-D-glyceroyl phosphate + NADH + H+ (R01061, EC 1.2.1.12). Catalysed by glyceraldehyde 3-phosphate dehydrogenase (phosphorylating): IY59_09330.
5. 3-Phospho-D-glyceroyl phosphate => 3-Phospho-D-glycerate. ATP + 3-Phospho-D-glycerate <=> ADP + 3-Phospho-D-glyceroyl phosphate (R01512, EC 2.7.2.3). Catalysed by phosphoglycerate kinase: IY59_15405.

Further reactions:
D-Tagatose 6-phosphate <=> D-Tagatose 1,6-bisphosphate. D-Tagatose 6-phosphate + ATP <=> D-Tagatose 1,6-bisphosphate + ADP (R03236, EC 2.7.1.11). Catalysed by 6-phosphofructokinase 1: IY59_20410; 6-phosphofructokinase 2: IY59_09095.
D-Tagatose 1,6-bisphosphate <=> Glycerone phosphate + D-Glyceraldehyde 3-phosphate (R01069, EC 4.1.2.40). Catalysed by tagatose 1,6-diphosphate aldolase GatY/KbaY: kbaY (IY59_16340); D-tagatose-1,6-bisphosphate aldolase subunit GatZ/KbaZ: IY59_16345.
D-Tagatose 6-phosphate <=> D-Tagatose 1,6-bisphosphate. CTP + D-Tagatose 6-phosphate <=> CDP + D-Tagatose 1,6-bisphosphate (R03237, EC 2.7.1.11). Catalysed by 6-phosphofructokinase 1: IY59_20410; 6-phosphofructokinase 2: IY59_09095.
D-Tagatose 6-phosphate <=> D-Tagatose 1,6-bisphosphate. UTP + D-Tagatose 6-phosphate <=> UDP + D-Tagatose 1,6-bisphosphate (R03238, EC 2.7.1.11). Catalysed by 6-phosphofructokinase 1: IY59_20410; 6-phosphofructokinase 2: IY59_09095.
D-Tagatose 6-phosphate <=> D-Tagatose 1,6-bisphosphate. ITP + D-Tagatose 6-phosphate <=> IDP + D-Tagatose 1,6-bisphosphate (R03239, EC 2.7.1.11). Catalysed by 6-phosphofructokinase 1: IY59_20410; 6-phosphofructokinase 2: IY59_09095.
Galactitol => Galactitol 1-phosphate. Galactitol + Protein N(pi)-phospho-L-histidine <=> Galactitol 1-phosphate + Protein histidine (R05570, EC 2.7.1.200). Catalysed by galactitol PTS system EIIA component: IY59_07625, IY59_16350; galactitol PTS system EIIB component: IY59_07640, IY59_16355; galactitol PTS system EIIC component: IY59_16360, IY59_07635.
Galactitol 1-phosphate => D-Tagatose 6-phosphate. Galactitol 1-phosphate + NAD+ <=> D-Tagatose 6-phosphate + NADH + H+ (R05571, EC 1.1.1.251). Catalysed by galactitol-1-phosphate 5-dehydrogenase: IY59_16365.
alpha-D-Glucose <=> alpha-D-Glucose 6-phosphate. ATP + alpha-D-Glucose <=> ADP + alpha-D-Glucose 6-phosphate (R01786, EC 2.7.1.2). Catalysed by glucokinase: glk (IY59_12425).
alpha-D-Galactosyl-(1->3)-1D-myo-inositol <=> D-Galactose + myo-Inositol. alpha-D-Galactosyl-(1->3)-1D-myo-inositol + H2O <=> myo-Inositol + D-Galactose (R01194, EC 3.2.1.22). Catalysed by alpha-galactosidase: IY59_21560.
Raffinose => Sucrose. Raffinose + H2O <=> D-Galactose + Sucrose (R01103, EC 3.2.1.22). Catalysed by alpha-galactosidase: IY59_21560.
Sucrose => D-Glucose + D-Fructose. Sucrose + H2O <=> D-Fructose + D-Glucose (R00801, EC 3.2.1.20). Catalysed by alpha-glucosidase: IY59_02005.
Melibiose => D-Galactose + D-Glucose. Melibiose + H2O <=> D-Galactose + D-Glucose (R01101, EC 3.2.1.22). Catalysed by alpha-galactosidase: IY59_21560.
Stachyose => D-Galactose + Raffinose. Stachyose + H2O <=> Raffinose + D-Galactose (R03634, EC 3.2.1.22). Catalysed by alpha-galactosidase: IY59_21560.
D-Gal alpha 1->6D-Gal alpha 1->6D-Glucose => Melibiose + D-Galactose. D-Gal alpha 1->6D-Gal alpha 1->6D-Glucose + H2O <=> D-Galactose + Melibiose (R05549, EC 3.2.1.22). Catalysed by alpha-galactosidase: IY59_21560.
D-Glucose 1-phosphate <=> UDP-glucose. UTP + D-Glucose 1-phosphate <=> Diphosphate + UDP-glucose (R00289, EC 2.7.7.9). Catalysed by UTP--glucose-1-phosphate uridylyltransferase: IY59_06775, IY59_10880.
D-Glucose 1-phosphate <=> alpha-D-Glucose 6-phosphate (R00959, EC 5.4.2.2). Catalysed by phosphoglucomutase: IY59_03460.
3-beta-D-Galactosyl-sn-glycerol <=> Glycerol + D-Galactose. 3-beta-D-Galactosyl-sn-glycerol + H2O <=> D-Galactose + Glycerol (R01104, EC 3.2.1.22). Catalysed by alpha-galactosidase: IY59_21560.
Epimelibiose <=> D-Mannose + D-Galactose. Epimelibiose + H2O <=> D-Mannose + D-Galactose (R01329, EC 3.2.1.22). Catalysed by alpha-galactosidase: IY59_21560.
Melibiitol <=> D-Sorbitol + D-Galactose. Melibiitol + H2O <=> D-Sorbitol + D-Galactose (R02926, EC 3.2.1.22). Catalysed by alpha-galactosidase: IY59_21560.

Compounds on the reference map, across all species:
UDP-glucose; D-Glucose; UDP-alpha-D-galactose; D-Fructose 6-phosphate; Sucrose; D-Fructose; D-Glucose 1-phosphate; Glycerone phosphate; Glycerol; D-Glyceraldehyde 3-phosphate; D-Galactose; myo-Inositol; D-Mannose; Lactose; alpha-D-Glucose; alpha-D-Galactose 1-phosphate; Raffinose; D-Glyceraldehyde; alpha-D-Glucose 6-phosphate; D-Sorbitol; D-Tagatose; D-Galactonate; alpha-D-Galactose; D-Tagatose 6-phosphate; D-Galactose 6-phosphate; N-Acetyl-D-galactosamine; 2-Dehydro-3-deoxy-D-galactonate; alpha-D-Galactosyl-(1->3)-1D-myo-inositol; 2-Dehydro-3-deoxy-6-phospho-D-galactonate; Stachyose; Galactitol; D-Galactosamine; D-Galactono-1,5-lactone; D-Galactono-1,4-lactone; UDP-alpha-D-galactofuranose; D-Tagatose 1,6-bisphosphate; Lactose 6'-phosphate; Melibiitol; Epimelibiose; 3-beta-D-Galactosyl-sn-glycerol; Melibiose; D-Gal alpha 1->6D-Gal alpha 1->6D-Glucose; Galactan; Galactitol 1-phosphate; N-Acetyl-D-galactosamine 6-phosphate; D-Galactosamine 6-phosphate

Name of this pathway: Galactose metabolism - Salmonella enterica subsp. enterica serovar Enteritidis OLF-SE1-1019-1
KEGG pathway senl00052
Class: Metabolism > Carbohydrate metabolism

Modules complete in this genome:
Galactonate degradation, De Ley-Doudoroff pathway, galactonate => glycerate-3P (M00552)
Galactose degradation, Leloir pathway, galactose => alpha-D-glucose-1P (M00632)
UDP-Gal biosynthesis, Gal => UDP-Gal (M00554)

Related pathways:
Glycolysis / Gluconeogenesis; Pentose phosphate pathway; Pentose and glucuronate interconversions; Fructose and mannose metabolism; Amino sugar and nucleotide sugar metabolism
